Tetrahydrobiopterin metabolism in Acinetobacter lwoffii NCTC 5866
Subsystem of AGORA2 Acinetobacter lwoffii NCTC 5866, a genome-scale metabolic model of Acinetobacter lwoffii NCTC 5866, version 2.01. It holds 3 reactions and 2 genes.

1. 6, 7-Dihydropteridine Reductase (DHPR), EC 1.5.1.34
   6,7-dihydrobiopterin + H+ + NADH → NAD+ + 5,6,7,8-tetrahydrobiopterin  (cytosol)
   Genes: P800_RS03790

2. GTP Cyclohydrolase I (GTPCI), EC 3.5.4.16
   GTP + H2O → 7,8-dihydroneopterin 3-triphosphate(4-) + Formate + H+  (cytosol)
   Genes: 981327.3.2144_1.peg

3. NADPH:6, 7-Dihydropteridine Oxidoreductase Ec:1.5.1.34 (r0398)
   6,7-dihydrobiopterin + H+ + NADPH → NADP+ + 5,6,7,8-tetrahydrobiopterin  (cytosol)
   Genes: P800_RS03790